One subsystem of filtered-Reactions.tbl (DriesClose/Validation-PaRMMoSaHN), a genome-scale metabolic model of an organism or community that the file does not name: 4 reactions and 1 gene.

1. rxn03391, EC 2.1.1.201
   S-Adenosyl-L-methionine + 2-Hexaprenyl-6-methoxy-1,4-benzoquinone → H+ + S-Adenosyl-homocysteine + 2-Hexaprenyl-3-methyl-6-methoxy-1,4-benzoquinone  (cytosol)
   Genes: EABAIN_09005

2. rxn03397_c0, EC 2.1.1.201
   S-Adenosyl-L-methionine + 2-Octaprenyl-6-methoxy-1,4-benzoquinone → H+ + S-Adenosyl-homocysteine + 2-Octaprenyl-3-methyl-6-methoxy-1,4-benzoquinone  (cytosol)
   Genes: EABAIN_09005

3. 2-Octaprenyl-6-methoxy-benzoquinol methylase, EC 2.1.1.201
   S-Adenosyl-L-methionine + 2-Octaprenyl-6-methoxy-1,4-benzoquinol → H+ + S-Adenosyl-homocysteine + 2-Octaprenyl3-methyl-6-methoxy- 1,4-benzoquinol  (cytosol)
   Genes: EABAIN_09005

4. R08774, EC 2.1.1.201
   S-Adenosyl-L-methionine + 2-Polyprenyl-6-methoxy-1,4-benzoquinone → H+ + S-Adenosyl-homocysteine + 2-Polyprenyl-3-methyl-6-methoxy-1,4-benzoquinone  (cytosol)
   Genes: EABAIN_09005

Subsystem: ubiquinol-7 biosynthesis (prokaryotic)